A KEGG organism pathway
Organism: Polynucleobacter sp. TUM22923 (Prokaryotes > Bacteria > Betaproteobacteria > Polynucleobacter)
Derived from the reference map by orthology, which does not show that the pathway is active here.
Only part of this genome's gene assignments is listed here.

## Reactions
* L-Tyrosine <=> 3-(4-Hydroxyphenyl)pyruvate. L-Tyrosine + 2-Oxoglutarate <=> 3-(4-Hydroxyphenyl)pyruvate + L-Glutamate (R00734, EC 2.6.1.57, 2.6.1.9). Catalysed by histidinol-phosphate aminotransferase: hisC (TUM22923_01030), hisC2 (TUM22923_12860); aromatic-amino-acid transaminase: tyrB-2 (TUM22923_11780).
* Succinate semialdehyde => Succinate. Succinate semialdehyde + NAD+ + H2O <=> Succinate + NADH + H+ (R00713, EC 1.2.1.16). Catalysed by succinate-semialdehyde dehydrogenase / glutarate-semialdehyde dehydrogenase: gabD (TUM22923_02660).
* Succinate semialdehyde => Succinate. Succinate semialdehyde + NADP+ + H2O <=> Succinate + NADPH + H+ (R00714, EC 1.2.1.16, 1.2.1.79). Catalysed by succinate-semialdehyde dehydrogenase / glutarate-semialdehyde dehydrogenase: gabD.

This pathway is Tyrosine metabolism - Polynucleobacter sp. TUM22923.
KEGG pathway polt00350
Class: Metabolism > Amino acid metabolism
